Pseudomonas_E_qingdaonensis_S29_bc29_testmultiplegenomes (TheMEMOLab/SalmonMicrobialGenomeAtlas_SMGA): Methane metabolism
Organism: an organism or community that the file does not name
5 reactions and 6 genes.
The model file names no subsystems; reactions are grouped by the subsystem or pathway that their identifiers have in BiGG, VMH, KEGG or MetaCyc, so a group may be only a fragment of its pathway.

1. D Fructose 1 6 bisphosphate 1 phosphohydrolase (R_rxn00549), EC 3.1.3.11
   H2O + D-Fructose 1,6-bisphosphate => Phosphate + D-Fructose 6-phosphate  (cytosol)
   Genes: Pseudomonas_E_qingdaonensis_S29_bc29__testmultiplegenomes.RAST.CDS.4367 or Pseudomonas_E_qingdaonensis_S29_bc29__testmultiplegenomes.RAST.CDS.4368

2. D fructose 1 6 bisphosphate D glyceraldehyde 3 phosphate lyase glycerone phosphate forming (R_rxn00786), EC 4.1.2.13
   D-Fructose 1,6-bisphosphate <=> Dihydroxyacetone phosphate + Glyceraldehyde 3-phosphate  (cytosol)
   Genes: Pseudomonas_E_qingdaonensis_S29_bc29__testmultiplegenomes.RAST.CDS.4269

3. S Formylglutathione hydrolase (R_rxn00377), EC 3.1.2.12
   H2O + S-Formylglutathione <=> H+ + Reduced glutathione + Formate  (cytosol)
   Genes: Pseudomonas_E_qingdaonensis_S29_bc29__testmultiplegenomes.RAST.CDS.3271

4. S hydroxymethylglutathione synthase (R_rxn04791), EC 4.4.1.22
   Reduced glutathione + Formaldehyde <=> Hydroxymethylglutathione  (cytosol)
   Genes: unknown gene

5. S hydroxymethylglutathione dehydrogenase (R_rxn04792), EC 1.-.-.-, 1.1.1.284
   NAD+ + Hydroxymethylglutathione <=> H+ + NADH + S-Formylglutathione  (cytosol)
   Genes: Pseudomonas_E_qingdaonensis_S29_bc29__testmultiplegenomes.RAST.CDS.3272 or Pseudomonas_E_qingdaonensis_S29_bc29__testmultiplegenomes.RAST.CDS.3273

Genes: Pseudomonas_E_qingdaonensis_S29_bc29__testmultiplegenomes.RAST.CDS.3271, Pseudomonas_E_qingdaonensis_S29_bc29__testmultiplegenomes.RAST.CDS.4367, Pseudomonas_E_qingdaonensis_S29_bc29__testmultiplegenomes.RAST.CDS.4368, Pseudomonas_E_qingdaonensis_S29_bc29__testmultiplegenomes.RAST.CDS.4269, Pseudomonas_E_qingdaonensis_S29_bc29__testmultiplegenomes.RAST.CDS.3272, Pseudomonas_E_qingdaonensis_S29_bc29__testmultiplegenomes.RAST.CDS.3273